A KEGG organism pathway
Organism: Ureaplasma parvum serovar 3 ATCC 27815 (Prokaryotes > Bacteria > Mycoplasmatota > Ureaplasma)
Derived from the reference map by orthology, which does not show that the pathway is active here.

[Reactions]
- Phosphatidate => CDP-diacylglycerol. CTP + Phosphatidate <=> Diphosphate + CDP-diacylglycerol (R01799, EC 2.7.7.41). Catalysed by phosphatidate cytidylyltransferase: cdsA (UPA3_0541).
- sn-Glycerol 3-phosphate <=> Glycerone phosphate. sn-Glycerol 3-phosphate + NAD+ <=> Glycerone phosphate + NADH + H+ (R00842, EC 1.1.1.94). Catalysed by glycerol-3-phosphate dehydrogenase (NAD(P)+): UPA3_0398.
- 1-Acyl-sn-glycerol 3-phosphate => Phosphatidate. Phosphatidate + CoA <=> 1-Acyl-sn-glycerol 3-phosphate + Acyl-CoA (R02241, EC 2.3.1.51). Catalysed by 1-acyl-sn-glycerol-3-phosphate acyltransferase: UPA3_0360.
- sn-Glycerol 3-phosphate <=> Glycerone phosphate. sn-Glycerol 3-phosphate + NADP+ <=> Glycerone phosphate + NADPH + H+ (R00844, EC 1.1.1.94). Catalysed by glycerol-3-phosphate dehydrogenase (NAD(P)+): UPA3_0398.
- sn-Glycerol 3-phosphate => 1-Acyl-sn-glycerol 3-phosphate. Acyl phosphate + sn-Glycerol 3-phosphate <=> 1-Acyl-sn-glycerol 3-phosphate + Orthophosphate (R12241, EC 2.3.1.275). Catalysed by acyl phosphate:glycerol-3-phosphate acyltransferase: UPA3_0421.
- CDP-diacylglycerol => Phosphatidylglycerophosphate. CDP-diacylglycerol + sn-Glycerol 3-phosphate <=> CMP + Phosphatidylglycerophosphate (R01801, EC 2.7.8.5). Catalysed by CDP-diacylglycerol---glycerol-3-phosphate 3-phosphatidyltransferase: pgsA (UPA3_0380).
- Phosphatidylglycerol => Cardiolipin. 2 Phosphatidylglycerol <=> Cardiolipin + Glycerol (R07390, EC 2.7.8.-). Catalysed by cardiolipin synthase A/B: UPA3_0627.

The pathway described above: Glycerophospholipid metabolism - Ureaplasma parvum serovar 3 ATCC 27815
KEGG pathway upa00564
Class: Metabolism > Lipid metabolism
